Proteorhodopsin | Polyprenyl Diphosphate Biosynthesis in an organism or community that the file does not name
Subsystem of iLca334_548 (Fxe/biomodels), a genome-scale metabolic model of an organism or community that the file does not name. It holds 4 reactions and 4 genes.

reaction | equation | compartment | EC | gene rule | PMID
rxn05287: GGTT | Isopentenyldiphosphate + Geranylgeranyl diphosphate -> PPi + pendp | cytoplasm | 2.5.1.81 | (peg2247 and peg2248) or (peg2116) or (peg1604) | -
rxn03892: PPTT | Isopentenyldiphosphate + pendp -> PPi + all-trans-Hexaprenyl diphosphate | cytoplasm | 2.5.1.-, 2.5.1.33 | (peg2247 and peg2248) or (peg2116) or (peg1604) | -
rxn03891: trans-hexaprenyltranstransferase | Isopentenyldiphosphate + all-trans-Hexaprenyl diphosphate -> PPi + all-trans-Heptaprenyl diphosphate | cytoplasm | 2.5.1.-, 2.5.1.30 | (peg2116 and peg2247) or (peg2247 and peg2248) or (peg1604) | -
rxn12008 | Isopentenyldiphosphate + all-trans-Heptaprenyl diphosphate -> PPi + Farnesylfarnesylgeraniol | cytoplasm | 2.5.1.- | peg1604 | -